Limonene and pinene degradation in an organism or community that the file does not name
Subsystem of FNEB6-bin-10 (celawson87/reverseEcology), a genome-scale metabolic model of an organism or community that the file does not name. It holds 3 reactions and 3 genes.
The model file names no subsystems; reactions are grouped by the subsystem or pathway that their identifiers have in BiGG, VMH, KEGG or MetaCyc, so a group may be only a fragment of its pathway.

- H2O + NAD + trans-2-Methyl-5-isopropylhexa-2,5-dienal ⇌ NADH + 2 H+ + trans-2-Methyl-5-isopropylhexa-2,5-dienoic acid in the cytosol. trans-2-Methyl-5-isopropylhexa-2,5-dienal dehydrogenase (EC 1.2.1.-), encoded by FNEB6-bin-10_CDS_10945 or FNEB6-bin-10_CDS_13185.
- H2O + NAD + cis-2-Methyl-5-isopropylhexa-2,5-dienal ⇌ NADH + 2 H+ + cis-2-Methyl-5-isopropylhexa-2,5-dienoic acid in the cytosol. cis-2-Methyl-5-isopropylhexa-2,5-dienal dehydrogenase (EC 1.2.1.-), encoded by FNEB6-bin-10_CDS_10945 or FNEB6-bin-10_CDS_13185.
- H2O + 3-Isopropylbut-3-enoyl-CoA ⇌ CoA + 2 H+ + 3-Isopropylbut-3-enoic acid in the cytosol. 3-Isopropylbut-3-enoyl-CoA thioesterase (EC 3.1.2.-), encoded by FNEB6-bin-10_CDS_12022.

Genes: FNEB6-bin-10_CDS_10945, FNEB6-bin-10_CDS_13185, FNEB6-bin-10_CDS_12022